Beta-Glucoside Metabolism|Fructooligosaccharides(FOS) and Raffinose Utilization|Sugar utilization in Thermotogales|Sucrose Metabolism in an organism or community that the file does not name
Subsystem of MEint1953Balanced (celawson87/reverseEcology), a genome-scale metabolic model of an organism or community that the file does not name. It holds 3 reactions and 2 genes.

1. 1,4-beta-D-Glucan glucohydrolase, EC 3.2.1.74, 3.2.1.21
   H2O + CELB -> 2 D-Glucose  (cytoplasm)
   Genes: kb|g.236103.CDS.1850 or kb|g.236103.CDS.2094

2. beta-glucosidase (methyl-alpha-D-glucoside), EC 3.2.1.21
   H2O + alpha-Methyl-D-glucoside <-> D-Glucose + Methanol  (cytoplasm)
   Genes: kb|g.236103.CDS.1850 or kb|g.236103.CDS.2094

3. beta-glucosidase, EC 3.2.1.21
   H2O + beta-Methylglucoside <-> D-Glucose + Methanol  (cytoplasm)
   Genes: kb|g.236103.CDS.1850 or kb|g.236103.CDS.2094